EMBL GEMs Caulobacter crescentus CB15: Glyoxylate and dicarboxylate metabolism
Organism: Caulobacter crescentus CB15
3 reactions and 2 genes.
The model file names no subsystems; reactions are grouped by the subsystem or pathway that their identifiers have in BiGG, VMH, KEGG or MetaCyc, so a group may be only a fragment of its pathway.

- Glyoxylate + H2O + NAD+ → 2 H+ + NADH + Oxalate in the cytosol. Glyoxylate oxidase, encoded by NP_422374.1.
- Glycine + H2O + O2 → Glyoxylate + Hydrogen peroxide + Ammonium in the cytosol. Glycine oxidase (EC 1.4.3.19, 1.4.3.3), encoded by NP_421132.1.
- Glyoxylate + L-Serine ⇌ Glycine + Hydroxypyruvate in the cytosol. Serine-glyoxilate aminotransferase (EC 2.6.1.45), no gene assigned.